One subsystem of AGORA 1.03 Streptococcus intermedius JTH08, a genome-scale metabolic model of Streptococcus intermedius JTH08: 15 reactions and 23 genes.

- acetate + ATP <=> Acetyl phosphate + ADP in the cytosol. acetate kinase (EC 2.7.2.1, 2.7.2.15), encoded by g.27005.CDS.1780.
- Acetyl-CoA + phosphate <=> Acetyl phosphate + CoA in the cytosol. phosphotransacetylase (EC 2.3.1.8), encoded by g.27005.CDS.1641.
- D-Glyceraldehyde + H+ + NADH <=> Glycerol + NAD+ in the cytosol. alcohol dehydrogenase (glycerol) (EC 1.1.1.21, 1.1.1.72), encoded by g.27005.CDS.304 or g.27005.CDS.625 or g.27005.CDS.1497 or g.27005.CDS.178.
- (S)-lactate => acetaldehyde + Formate in the cytosol. S lactate acetaldehyde lyase formate forming, irreversible, encoded by g.27005.CDS.317.
- acetaldehyde + CoA + NAD+ <=> Acetyl-CoA + H+ + NADH in the cytosol. acetaldehyde dehydrogenase (acetylating) (EC 1.2.1.10), encoded by g.27005.CDS.178 or g.27005.CDS.244 or g.27005.CDS.428.
- Acetyl-CoA + Carboxybiotin-carboxyl-carrier protein => Holocarboxylase (biotin covalent bound to Lys residue of apoC) + Malonyl-CoA in the cytosol. Acetyl-CoA:carbon-dioxide ligase (ADP-forming), encoded by g.27005.CDS.489 and g.27005.CDS.167.
- Acetyl-CoA + CO2 + Reduced ferredoxin <=> CoA + Oxidized ferredoxin + H+ + pyruvate in the cytosol. Pyruvate-flavodoxin oxidoreductase (EC 1.2.7.-), encoded by g.27005.CDS.472.
- 2 Ferricytochrome c + (S)-lactate <=> 2 Ferrocytochrome C + 2 H+ + pyruvate in the cytosol. L-Lactate dehydrogenase, reversible, encoded by g.27005.CDS.960.
- CoA + pyruvate => Acetyl-CoA + Formate in the cytosol. pyruvate formate lyase (EC 2.3.1.54), encoded by (g.27005.CDS.769 or g.27005.CDS.487 or g.27005.CDS.370) or (g.27005.CDS.602 or g.27005.CDS.410 or g.27005.CDS.91).
- (S)-lactate + Ubiquinone-8 => pyruvate + Ubiquinol-8 in the cytosol. L-Lactate dehydrogenase (ubiquinone) (EC 1.1.2.3), encoded by g.27005.CDS.960.
- (S)-lactate + Menaquinone 8 => Menaquinol 8 + pyruvate in the cytosol. L-Lactate dehydrogenase (menaquinone) (EC 1.1.2.3), encoded by g.27005.CDS.960.
- H+ + Oxaloacetate + phosphate <=> CO2 + H2O + Phosphoenolpyruvate in the cytosol. phosphoenolpyruvate carboxylase, reversible, encoded by g.27005.CDS.263.
- acetate + Diphosphate => Acetyl phosphate + phosphate in the cytosol. Pyrophosphate:acetate phosphotransferase, encoded by g.27005.CDS.609.
- H2O + (R)-S-lactoylglutathionate(1-) => Reduced glutathione + H+ + (R)-lactate in the cytosol. Hydroxyacylglutathione Hydrolase (EC 3.1.2.6), encoded by g.27005.CDS.691.
- Reduced glutathione + methylglyoxal => (R)-S-lactoylglutathionate(1-) in the cytosol. Lactoylglutathione Lyase (EC 4.4.1.5), encoded by g.27005.CDS.1403.

Genes: g.27005.CDS.178, g.27005.CDS.244, g.27005.CDS.428, g.27005.CDS.489, g.27005.CDS.167, g.27005.CDS.1780, g.27005.CDS.304, g.27005.CDS.625, g.27005.CDS.1497, g.27005.CDS.691, g.27005.CDS.317, g.27005.CDS.1403, g.27005.CDS.960, g.27005.CDS.769, g.27005.CDS.487, g.27005.CDS.370, g.27005.CDS.602, g.27005.CDS.410, g.27005.CDS.91, g.27005.CDS.472, g.27005.CDS.263, g.27005.CDS.609, g.27005.CDS.1641

Subsystem: Pyruvate metabolism